One subsystem of Bacillus subtilis subsp. subtilis str. 168_GCF_032681245.1.seed (wupeng1998/PEAR), a genome-scale metabolic model of Bacillus subtilis subsp. subtilis str. 168: 25 reactions and 18 genes.
The model file names no subsystems; reactions are grouped by the subsystem or pathway that their identifiers have in BiGG, VMH, KEGG or MetaCyc, so a group may be only a fragment of its pathway.

reaction | equation | compartment | EC | gene rule | PMID
Uroporphyrinogen I carboxy-lyase | 4 H+ + UroporphyrinogenI -> 4 CO2 + CoproporphyrinogenI | cytosol | 4.1.1.37 | WP_009966929.1 | -
ATP:cob(I)yrinic acid-a,c-diamide Cobeta-adenosyltransferase | ATP + H+ + Cob(I)yrinate diamide -> Triphosphate + Adenosyl cobyrinate diamide | cytosol | 2.5.1.17 | WP_003228501.1 | -
5-aminolevulinate hydro-lyase (adding 5-aminolevulinate and cyclizing; porphobilinogen-forming) | 2 5-Aminolevulinate -> 2 H2O + H+ + Porphobilinogen | cytosol | 4.2.1.24 | WP_003229631.1 | -
porphobilinogen:(4-[2-carboxyethyl]-3-[carboxymethyl]pyrrol-2-yl)methyltransferase (hydrolysing) | H2O + 4 Porphobilinogen -> 4 NH3 + Hydroxymethylbilane | cytosol | 2.5.1.61, 4.3.1.8 | WP_010886587.1 | -
Hydroxymethylbilane hydro-lyase(cyclizing) | Hydroxymethylbilane <-> H2O + UroporphyrinogenIII | cytosol | 4.2.1.75 | WP_003229629.1 or WP_003234641.1 or WP_003245334.1 | -
Uroporphyrinogen-III carboxy-lyase | 4 H+ + UroporphyrinogenIII -> 4 CO2 + CoproporphyrinogenIII | cytosol | 4.1.1.37 | WP_009966929.1 | -
Coproporphyrinogen:oxygen oxidoreductase(decarboxylating) | O2 + 2 H+ + CoproporphyrinogenIII -> 2 H2O + 2 CO2 + ProtoporphyrinogenIX | cytosol | 1.3.3.3 | - | -
Protoporphyrinogen-IX:oxygen oxidoreductase | 3 O2 + 2 ProtoporphyrinogenIX -> 6 H2O + 2 Protoporphyrin | cytosol | 1.3.3.4 | WP_003245394.1 | -
protoheme ferro-lyase (protoporphyrin-forming) | Protoporphyrin + Fe2+ <-> Heme + 2 H+ | cytosol | 4.99.1.1 | WP_003243445.1 | -
protoheme IX farnesyltransferase | H2O + Heme + Farnesyldiphosphate -> PPi + H+ + hemeO | cytosol | 2.5.1.- | WP_003232250.1 or WP_010886488.1 | -
protoporphyrinogen oxidase | 3 O2 + ProtoporphyrinogenIX <-> 3 H2O2 + Protoporphyrin | cytosol | 1.3.3.4 | WP_003245394.1 | -
S-Adenosyl-L-methionine:uroporphyrin-III C-methyltransferase | NAD + Precorrin 2 <-> NADH + 2 H+ + Sirohydrochlorin | cytosol | 1.3.1.76 | WP_003232091.1 | -
S-Adenosyl-L-methionine:uroporphyrin-III C-methyltransferase | 2 H+ + Siroheme <-> Sirohydrochlorin + Fe2+ | cytosol | 4.99.1.4 | WP_003232093.1 | -
(S)-4-Amino-5-oxopentanoate 4,5-aminomutase | 5-Aminolevulinate <-> L-Glutamate1-semialdehyde | cytosol | 5.4.3.8 | WP_004398699.1 or WP_003233535.1 | -
L-glutamate-semialdehyde: NADP+ oxidoreductase(L-glutamyl-tRNA(Glu)-forming) | NADPH + H+ + L-Glutamyl-tRNA-Glu <-> NADP + L-Glutamate1-semialdehyde + tRNA-Glu | cytosol | 1.2.1.70 | WP_004399038.1 | -
L-Glutamate:tRNA(Glu) ligase (AMP-forming) | ATP + L-Glutamate + tRNA-Glu -> PPi + AMP + H+ + L-Glutamyl-tRNA-Glu | cytosol | 6.1.1.17, 6.1.1.24 | WP_004399675.1 or WP_004399675.1 | -
ATP:cobinamide Cobeta-adenosyltransferase | ATP + H+ + Cobinamide -> Triphosphate + Adenosyl cobinamide | cytosol | 2.5.1.17 | WP_003228501.1 | -
adenosylcobinamide amidohydrolase | 1-Aminopropan-2-ol + Adenosylcobyric acid <-> H2O + Adenosyl cobinamide | cytosol | 3.5.1.90 | WP_010886611.1 | -
Adenosyl cobinamide kinase | ATP + Adenosyl cobinamide -> Adenosyl cobinamide phosphate + ADP + H+ | cytosol | 2.7.1.156 | - | -
Adenosyl cobinamide phosphate guanyltransferase | GTP + Adenosyl cobinamide phosphate -> Adenosylcobinamide-GDP + PPi + H+ | cytosol | 2.7.7.62 | - | -
Adenosylcobalamin 5'-phosphate synthase | alpha-Ribazole + Adenosylcobinamide-GDP -> H+ + GMP + Calomide | cytosol | 2.7.8.26 | - | -
ATP:cob(I)alamin Co-beta-adenosyltransferase | ATP + Cbl -> Calomide + Triphosphate | cytosol | 2.5.1.17 | WP_003228501.1 | -
Nicotinate-nucleotide:dimethylbenzimidazole phospho-D-ribosyltransferase | Nicotinate ribonucleotide + Dimethylbenzimidazole -> H+ + Niacin + alpha-Ribazole 5'-phosphate | cytosol | 2.4.2.21 | - | -
alpha-ribazole 5-phosphate phosphatase | alpha-Ribazole 5'-phosphate + H2O -> alpha-Ribazole + Phosphate | cytosol | 3.1.3.73 | - | -
7(1)-hydroxychlorophyll-a:NADP+ oxidoreductase | 7(1)-Hydroxychlorophyll a + NADP -> Chlorophyll b + NADPH + H+ | cytosol | 1.1.1.294 | - | -

Genes: WP_009966929.1, WP_010886587.1, WP_003229629.1, WP_003234641.1, WP_003245334.1, WP_003228501.1, WP_004399675.1, WP_003232250.1, WP_010886488.1, WP_003229631.1, WP_003232091.1, WP_004398699.1, WP_003233535.1, WP_003245394.1, WP_010886611.1, WP_003232093.1, WP_004399038.1, WP_003243445.1

Subsystem: Porphyrin and chlorophyll metabolism